Caprolactam degradation in Paenibacillus massiliensis 2301065 = DSM 16942
Subsystem of 1122921.3 (emmamglass/ProbioticsAndWomensHealth), a genome-scale metabolic model of Paenibacillus massiliensis 2301065 = DSM 16942. It holds 3 reactions and 13 genes.
The model file names no subsystems; reactions are grouped by the subsystem or pathway that their identifiers have in BiGG, VMH, KEGG or MetaCyc, so a group may be only a fragment of its pathway.
Identifiers like tgr:Tgr7_1680 are KEGG genes, often of other species, which seem to stand in for this genome's matching genes.

1. N-cyclohexylformamide hydro-lyase (rxn04023_c), EC 4.2.1.103
   N-Cyclohexylformamide + H+ <=> Cyclohexyl isocyanide + H2O  (cytosol)
   Genes: tgr:Tgr7_1680 or mmai:sS8_4209 or odi:ODI_R3300 or pxl:BS614_12500 or sqz:FQU76_29230 or ppol:X809_05055 or buu:WS70_26755

2. epsilon-Caprolactone lactonohydrolase (rxn02663_c), EC 3.1.1.-, 3.1.1.17
   2-Oxepanone + H2O => 6-Hydroxyhexanoate + H+  (cytosol)
   Genes: hhy:Halhy_0725 or gmr:GmarT_39380 or psl:Psta_4204 or lmoi:VV02_16325 or lmoi:VV02_08280

3. cyclohexanol:NAD+ oxidoreductase (rxn01597_c), EC 1.1.1.245, 1.1.1.90
   Cyclohexanone + NADH + H+ <=> Hexalin + NAD  (cytosol)
   Genes: ag:BAC80215